One subsystem of SRR9220596.asm1 (Gibbons-Lab/2021_microbiome_course_data), a genome-scale metabolic model of an organism or community that the file does not name: 14 reactions and 14 genes.
The model file names no subsystems; reactions are grouped by the subsystem or pathway that their identifiers have in BiGG, VMH, KEGG or MetaCyc, so a group may be only a fragment of its pathway.

1. 6PHBG_2
   Cellobiose 6 phosphate C12H21O14P + H2O -> D-Glucose 6-phosphate + D-Glucose + 2 H+  (cytosol)
   Genes: k141_0_54 or k141_176_56

2. Beta-fructofuranosidase
   H2O + Alpha,alpha'-Trehalose 6-phosphate <-> D-Fructose + D-Glucose 6-phosphate  (cytosol)
   Genes: k141_6_77
   MetaNetX MNXR99591

3. Maltose 6  phosphate glucosidase, EC 3.2.1.122
   H2O + Maltose 6'-phosphate <-> D-Glucose 6-phosphate + D-Glucose  (cytosol)
   Genes: k141_176_56 or k141_6_77
   Rhea 20421, 20422; KEGG R00838, R06115; MetaNetX MNXR101336

4. Beta-glucosidase, EC 3.2.1.21, 3.2.1.74
   Cellobiose + H2O <-> 2 D-Glucose  (cytosol)
   Genes: k141_181_139 or k141_90_354
   KEGG R00306, R06104; MetaNetX MNXR96241

5. Glycogen synthase  ADPGlc   4 units
   4 ADPglucose -> 4 ADP + Glycogen 4 units linear glucan + 4 H+  (cytosol)
   Genes: k141_138_91

6. 1 4 alpha glucan branching enzyme  glyg4n   bglyg4n
   Glycogen 4 units linear glucan -> Branching glycogen 4 units  (cytosol)
   Genes: k141_138_88

7. Glycogen phosphorylase  4 units
   Branching glycogen 4 units + 4 Phosphate -> 4 D-Glucose 1-phosphate  (cytosol)
   Genes: k141_138_92

8. Glycogen debranching enzyme  bglyg4n   glyg4n
   Branching glycogen 4 units -> Glycogen 4 units linear glucan  (cytosol)
   Genes: k141_138_89

9. Glycogen phosphorylase  4 units
   Glycogen 4 units linear glucan + 4 Phosphate -> 4 D-Glucose 1-phosphate  (cytosol)
   Genes: k141_138_92

10. Isoamylase
   Branching glycogen 4 units + H2O -> Maltotetraose  (cytosol)
   Genes: k141_138_89

11. Alpha glucosidase, EC 3.2.1.20
   H2O + Maltose -> 2 D-Glucose  (cytosol)
   Genes: k141_111_36 or k141_337_31
   KEGG R00028; MetaNetX MNXR101350

12. Maltose phosphorylase, EC 2.4.1.8
   Maltose + Phosphate -> Beta D Glucose 1 phosphate + D-Glucose  (cytosol)
   Genes: k141_162_81
   Rhea 21116, 21117; KEGG R01555, R06040; MetaNetX MNXR101717

13. PGMT_2
   Beta D Glucose 1 phosphate -> D-Glucose 6-phosphate  (cytosol)
   Genes: k141_162_80

14. MNXR86162
   Maltose + Phosphate -> H2O + Maltose 6'-phosphate  (cytosol)
   Genes: k141_168_144

Genes: k141_0_54, k141_176_56, k141_181_139, k141_90_354, k141_6_77, k141_138_88, k141_138_92, k141_138_91, k141_138_89, k141_111_36, k141_337_31, k141_162_81, k141_168_144, k141_162_80

Subsystem: Starch and sucrose metabolism